cels_275_mmc8 (chan-csu/OptForce_Bdoh): Reactions with no subsystem (part 1 of 2)
Organism: an organism or community that the file does not name
335 reactions and 131 genes.

reaction | equation | compartment | EC | gene rule | PMID
rxn12636_c0: aminopeptidase | H+ + H2O + met-L-ala-L <-> L-Methionine + L-Alanine | cytosol | - | ((CAETHG_RS04585) or (CAETHG_RS15660)) or (CAETHG_RS07155) or (CAETHG_RS03545) | -
rxn12644_c0: aminopeptidase | H2O + ala-L-Thr-L <-> L-Threonine + L-Alanine | cytosol | - | ((CAETHG_RS04585) or (CAETHG_RS15660)) or (CAETHG_RS03545) or (CAETHG_RS07155) | -
rxn02875_c0: N-Acetylmuramoyl-Ala amidohydrolase | H2O + N-Acetylmuramoyl-Ala <-> N-Acetyl-D-muramoate + L-Alanine | cytosol | 3.5.1.28 | (CAETHG_RS18455) or (CAETHG_RS08540) or (CAETHG_RS08010) or (CAETHG_RS04355) or (CAETHG_RS19190) | -
rxn12640_c0: aminopeptidase | H2O + ala-L-glu-L <-> L-Glutamate + L-Alanine | cytosol | - | ((CAETHG_RS04585) or (CAETHG_RS15660)) or (CAETHG_RS03545) or (CAETHG_RS07155) | -
rxn02792_c0: (5-Glutamyl)-peptide:amino-acid 5-glutamyltransferase | L-3-Cyanoalanine + H+ + L-Glutamate -> gamma-Glutamyl-3-aminopropiononitrile + H2O + CO2 | cytosol | 2.3.2.2 | CAETHG_RS19790 | -
rxn12634_c0: aminopeptidase | H2O + gly-glu-L <-> L-Glutamate + Glycine | cytosol | - | ((CAETHG_RS04585) or (CAETHG_RS15660)) or (CAETHG_RS03545) or (CAETHG_RS07155) | -
rxn02339_c0: 4-Hydroxy-L-glutamate:2-oxoglutarate aminotransferase | 4-Hydroxy-L-glutamate + 2-Oxoglutarate <-> 4-Hydroxy-2-oxoglutarate + L-Glutamate | cytosol | 2.6.1.23 | (CAETHG_RS05435) or (CAETHG_RS06185) or (CAETHG_RS16780) or (CAETHG_RS04450) or (CAETHG_RS01020) or (CAETHG_RS14650) or (CAETHG_RS00180) or (CAETHG_RS19100) or (CAETHG_RS12490) or (CAETHG_RS08900) | -
rxn01210_c0: 10-Formyltetrahydrofolate:L-glutamate ligase (ADP-forming) | 10-Formyltetrahydrofolate + ATP + L-Glutamate -> H+ + Phosphate + ADP + 10-Formyl-THF-L-glutamate | cytosol | 6.3.2.12, 6.3.2.17 | (CAETHG_RS06580) and (CAETHG_RS06580) | -
PROTEIN_c0: Biomass synthesis | 0.775 L-Alanine + 0.133 L-Arginine + 0.156 L-Asparagine + 0.156 L-Aspartate + 1.216 L-Cysteine + 0.127 L-Glutamate + 0.127 L-Glutamine + 1.078 Glycine + 0.146 L-Histidine + 0.436 L-Isoleucine + 0.429 L-Leucine + 0.336 L-Lysine + 0.783 L-Methionine + 0.185 L-Phenylalanine + 0.457 L-Proline + 0.427 L-Serine + 0.41 L-Threonine + 0.043 L-Tryptophan + 0.801 L-Tyrosine + 1.172 L-Valine + 40.446 ATP + 40.446 H2O -> biomass protein component + 40.446 ADP + 40.446 Phosphate | cytosol | - | - | -
bio2_c0: Biomass synthesis | 0.5284 biomass protein component + 0.0655 biomass rna component + 0.026 biomass dna component + 0.1106 biomass teichoic acid component + 0.076 biomass lipid dna component + 0.1008 biomass peptidoglycan component + 0.0432 biomass carbohydrate component + 0.0495 biomass solute pool component <-> Biomass | cytosol | - | - | -
rxn12637_c0: aminopeptidase | gly-asp-L + H2O <-> L-Aspartate + Glycine | cytosol | 3.4.13.18 | ((CAETHG_RS04585) or (CAETHG_RS15660)) or (CAETHG_RS03545) or (CAETHG_RS07155) | -
rxn12844_c0: Gly-Cys aminopeptidase | Gly-Cys + H2O <-> L-Cysteine + Glycine | cytosol | 3.4.11.2 | ((CAETHG_RS04585) or (CAETHG_RS15660)) or (CAETHG_RS03545) or (CAETHG_RS07155) | -
rxn12645_c0: aminopeptidase | gly-asn-L + H2O <-> L-Asparagine + Glycine | cytosol | - | ((CAETHG_RS04585) or (CAETHG_RS15660)) or (CAETHG_RS03545) or (CAETHG_RS07155) | -
rxn12845_c0: Gly-Leu aminopeptidase | Gly-Leu + H2O <-> L-Leucine + Glycine | cytosol | 3.4.11.2 | ((CAETHG_RS04585) or (CAETHG_RS15660)) or (CAETHG_RS03545) or (CAETHG_RS07155) | -
rxn12641_c0: aminopeptidase | H2O + L-alanylglycine <-> L-Alanine + Glycine | cytosol | 3.4.13.18 | ((CAETHG_RS04585) or (CAETHG_RS15660)) or (CAETHG_RS03545) or (CAETHG_RS07155) | -
rxn12646_c0: aminopeptidase | H2O + Gly-Gln <-> L-Glutamine + Glycine | cytosol | 3.4.13.18 | ((CAETHG_RS04585) or (CAETHG_RS15660)) or (CAETHG_RS03545) or (CAETHG_RS07155) | -
rxn12846_c0: Gly-Phe aminopeptidase | Gly-Phe + H2O <-> L-Phenylalanine + Glycine | cytosol | 3.4.11.2 | ((CAETHG_RS04585) or (CAETHG_RS15660)) or (CAETHG_RS03545) or (CAETHG_RS07155) | -
rxn12847_c0: Gly-Try aminopeptidase | H2O + Gly-Tyr <-> L-Tyrosine + Glycine | cytosol | 3.4.11.2 | ((CAETHG_RS04585) or (CAETHG_RS15660)) or (CAETHG_RS03545) or (CAETHG_RS07155) | -
rxn12635_c0: aminopeptidase | Gly-Met + H2O <-> L-Methionine + Glycine | cytosol | 3.4.13.18 | ((CAETHG_RS04585) or (CAETHG_RS15660)) or (CAETHG_RS03545) or (CAETHG_RS07155) | -
rxn09310_c0: thiazole phosphate synthesis | ATP + 1-deoxy-D-xylulose5-phosphate + L-Tyrosine + L-Cysteine -> 4-Hydroxy-benzylalcohol + AMP + 4-Methyl-5--2-phosphoethyl-thiazole + L-Alanine + H2O + CO2 + PPi | cytosol | - | () and () and ((CAETHG_RS01915) or (CAETHG_RS16170) or (CAETHG_RS03955) or (CAETHG_RS05885) or (CAETHG_RS05840)) and () and () and (CAETHG_RS03950) | -
rxn12633_c0: aminopeptidase | H2O + ala-L-asp-L <-> L-Aspartate + L-Alanine | cytosol | 3.4.13.18 | ((CAETHG_RS04585) or (CAETHG_RS15660)) or (CAETHG_RS03545) or (CAETHG_RS07155) | -
rxn12642_c0: aminopeptidase | H2O + Ala-His <-> L-Histidine + L-Alanine | cytosol | 3.4.13.18 | ((CAETHG_RS04585) or (CAETHG_RS15660)) or (CAETHG_RS03545) or (CAETHG_RS07155) | -
rxn12639_c0: aminopeptidase | H2O + Ala-Gln <-> L-Glutamine + L-Alanine | cytosol | 3.4.13.18 | ((CAETHG_RS04585) or (CAETHG_RS15660)) or (CAETHG_RS03545) or (CAETHG_RS07155) | -
rxn10304_c0: isopentadecanoyl-lipoteichoic acid synthesis (n=24), linked, glucose substituted | Isopentadecanoyllipoteichoic acid (n-24), linked, unsubstituted + 24 UDP-glucose <-> Isopentadecanoyllipoteichoic acid (n-24), linked, glucose substituted + 24 UDP | cytosol | 2.4.1.52 | CAETHG_RS06265 | -
rxn05229_c0: NCAIR synthetase and NCAIR mutase | ATP + AIR + H2CO3 -> 5'-Phosphoribosyl-4-carboxy-5-aminoimidazole + H+ + Phosphate + ADP | cytosol | - | (CAETHG_RS14490) and () | -
rxn08297_c0: diacylglycerol kinase (n-C16:0) | ATP + 1,2-Diacyl-sn-glycerol dihexadecanoyl <-> 1,2-dihexadecanoyl-sn-glycerol 3-phosphate + ADP | cytosol | 2.7.1.107 | CAETHG_RS14270 | -
rxn08309_c0: CDP-diacylglycerol synthetase (n-C16:0) | 1,2-dihexadecanoyl-sn-glycerol 3-phosphate + CTP <-> PPi + CDP-1,2-dihexadecanoylglycerol | cytosol | 2.7.7.41 | CAETHG_RS16645 | -
rxn09208_c0: Phosphatidylserine syntase (n-C16:0) | L-Serine + CDP-1,2-dihexadecanoylglycerol -> H+ + phosphatidylserine dihexadecanoyl + CMP | cytosol | 2.7.8.8 | CAETHG_RS11850 | -
rxn09200_c0: Phosphatidylserine decarboxylase (n-C16:0) | 2 H+ + phosphatidylserine dihexadecanoyl <-> phosphatidylethanolamine dihexadecanoyl + CO2 | cytosol | 4.1.1.65 | CAETHG_RS10720 | -
rxn09111_c0: Phosphatidylglycerol synthase (n-C16:0) | Glycerol-3-phosphate + CDP-1,2-dihexadecanoylglycerol <-> Phosphatidylglycerophosphate dihexadecanoyl + CMP | cytosol | 2.7.8.5 | (CAETHG_RS16745) or (CAETHG_RS06675) | -
rxn10288_c0: isohexadecanoyl-UDP-glucosyltransferase (monoglucosyl) | 1,2-Diisohexadecanoyl-sn-glycerol + UDP-glucose <-> UDP + Monoglucosyl-1,2 diisohexadecanoylglycerol | cytosol | - | CAETHG_RS11420 | -
rxn10279_c0: isohexadecanoyl-UDP-glucosyltransferase (diglucosyl) | UDP-glucose + Monoglucosyl-1,2 diisohexadecanoylglycerol <-> Diglucosyl-1,2 diisohexadecanoylglycerol + UDP | cytosol | - | CAETHG_RS11420 | -
rxn10281_c0: myristoyl-UDP-glucosyltransferase (monoglucosyl) | 1,2-Diacyl-sn-glycerol ditetradecanoyl + UDP-glucose <-> UDP + Monoglucosyl-1,2 dimyristoylglycerol | cytosol | - | CAETHG_RS11420 | -
rxn10272_c0: myristoyl-UDP-glucosyltransferase (diglucosyl) | UDP-glucose + Monoglucosyl-1,2 dimyristoylglycerol <-> Diglucosyl-1,2 dimyristoylglycerol + UDP | cytosol | - | CAETHG_RS11420 | -
rxn10199_c0: Peptidoglycan subunit synthesis | Peptidoglycan polymer (n-1 subunits) + Undecaprenyl-diphospho-N-acetylmuramoyl--N-acetylglucosamine-L-ala-D-glu-meso-2-6-diaminopimeloyl-D-ala-D-ala <-> Bactoprenyl diphosphate + Peptidoglycan polymer (n subunits) | cytosol | - | (CAETHG_RS18130) or (CAETHG_RS06210) or (CAETHG_RS18135) | -
rxn00558_c0: D-Glucose-6-phosphate ketol-isomerase | D-glucose-6-phosphate <-> D-fructose-6-phosphate | cytosol | 5.3.1.9 | CAETHG_RS07610 | -
rxn00559_c0: D-Mannose-6-phosphate ketol-isomerase | D-mannose-6-phosphate <-> D-fructose-6-phosphate | cytosol | 5.3.1.8 | (CAETHG_RS08665) or (CAETHG_RS19590) | -
rxn10340_c0: isopentadecanoyl-cardiolipin synthase | 2 Diisopentadecanoylphosphatidylglycerol <-> Isopentadecanoylcardiolipin (B. subtilis) + Glycerol | cytosol | - | (CAETHG_RS14670) or (CAETHG_RS04280) | -
rxn10334_c0: palmitoyl-cardiolipin synthase | 2 Phosphatidylglycerol dihexadecanoyl <-> Palmitoylcardiolipin (B. subtilis) + Glycerol | cytosol | - | (CAETHG_RS14670) or (CAETHG_RS04280) | -
rxn10337_c0: isoheptadecanoyl-cardiolipin synthase | 2 Diisoheptadecanoylphosphatidylglycerol <-> Isoheptadecanoylcardiolipin (B. subtilis) + Glycerol | cytosol | - | (CAETHG_RS14670) or (CAETHG_RS04280) | -
rxn10338_c0: anteisoheptadecanoyl-cardiolipin synthase | 2 Dianteisoheptadecanoylphosphatidylglycerol <-> Anteisoheptadecanoylcardiolipin (B. subtilis) + Glycerol | cytosol | - | (CAETHG_RS14670) or (CAETHG_RS04280) | -
rxn10341_c0: anteisopentadecanoyl-cardiolipin synthase | 2 Dianteisopentadecanoylphosphatidylglycerol <-> Anteisopentadecanoylcardiolipin (B. subtilis) + Glycerol | cytosol | - | (CAETHG_RS14670) or (CAETHG_RS04280) | -
rxn10335_c0: myristoyl-cardiolipin synthase | 2 Phosphatidylglycerol ditetradecanoyl <-> Myristoylcardiolipin (B. subtilis) + Glycerol | cytosol | - | (CAETHG_RS14670) or (CAETHG_RS04280) | -
rxn10342_c0: isohexadecanoyl-cardiolipin synthase | 2 Diisohexadecanoylphosphatidylglycerol <-> Isohexadecanoylcardiolipin (B. subtilis) + Glycerol | cytosol | - | (CAETHG_RS14670) or (CAETHG_RS04280) | -
rxn10339_c0: isotetradecanoyl-cardiolipin synthase | 2 Diisotetradecanoylphosphatidylglycerol <-> Isotetradecanoylcardiolipin (B. subtilis) + Glycerol | cytosol | - | (CAETHG_RS14670) or (CAETHG_RS04280) | -
rxn10336_c0: stearoyl-cardiolipin synthase | 2 Phosphatidylglycerol dioctadecanoyl <-> Stearoylcardiolipin (B. subtilis) + Glycerol | cytosol | - | (CAETHG_RS14670) or (CAETHG_RS04280) | -
rxn08294_c0: diacylglycerol kinase (n-C12:0) | ATP + 1,2-Diacyl-sn-glycerol didodecanoyl <-> 1,2-didodecanoyl-sn-glycerol 3-phosphate + ADP | cytosol | 2.7.1.107 | CAETHG_RS14270 | -
rxn08306_c0: CDP-diacylglycerol synthetase (n-C12:0) | 1,2-didodecanoyl-sn-glycerol 3-phosphate + CTP <-> PPi + CDP-1,2-didodecanoylglycerol | cytosol | 2.7.7.41 | CAETHG_RS16645 | -
rxn09108_c0: Phosphatidylglycerol synthase (n-C12:0) | Glycerol-3-phosphate + CDP-1,2-didodecanoylglycerol <-> Phosphatidylglycerophosphate didodecanoyl + CMP | cytosol | 2.7.8.5 | (CAETHG_RS16745) or (CAETHG_RS06675) | -
rxn09205_c0: Phosphatidylserine syntase (n-C12:0) | CDP-1,2-didodecanoylglycerol + L-Serine -> H+ + phosphatidylserine didodecanoyl + CMP | cytosol | 2.7.8.8 | CAETHG_RS11850 | -
rxn09197_c0: Phosphatidylserine decarboxylase (n-C12:0) | 2 H+ + phosphatidylserine didodecanoyl <-> phosphatidylethanolamine didodecanoyl + CO2 | cytosol | 4.1.1.65 | CAETHG_RS10720 | -
rxn10060_c0: NAD kinase (dTTP) | TTP + NAD <-> NADP + dTDP | cytosol | 2.7.1.23 | CAETHG_RS15750 | -
rxn05733_c0: cysteine synthase (Thiosulfate) | H2S2O3 + trdrd + O-Acetyl-L-serine -> trdox + L-Cysteine + Sulfite + Acetate | cytosol | 2.5.1.47, 2.5.1.49 | (CAETHG_RS14360) or (CAETHG_RS08595) | -
leq000004_c0: aldehyde ferredoxin oxidoreductase | Acetate + 3 H+ + Reducedferredoxin <-> Acetaldehyde + Oxidizedferredoxin + H2O | cytosol | - | (CAETHG_RS08810) or (CAETHG_RS08865) or (CAETHG_RS16140) or (CAETHG_RS18395) or (CAETHG_RS18400) | -
rxn05938_c0: rxn05938 | Oxidizedferredoxin + Pyruvate + CoA <-> H+ + CO2 + Reducedferredoxin + Acetyl-CoA | cytosol | 1.2.7.1 | (CAETHG_RS04430) or (CAETHG_RS14890) | -
rxn06673_c0: Acetyl-CoA:carbon-dioxide ligase (ADP-forming) | Carboxybiotin-carboxyl-carrier protein + Acetyl-CoA -> Holo-[carboxylase] + Malonyl-CoA | cytosol | 6.4.1.2 | (CAETHG_RS09965) and (CAETHG_RS09960) | -
rxn09429_c0: fatty acid synthase (n-C18:0) | 3 H+ + 2 NADPH + Palmitate + Malonyl-CoA -> ocdca + 2 NADP + H2O + CO2 + CoA | cytosol | - | - | -
rxn05291_c0: KAS8 | 20 H+ + Acetyl-CoA + 14 NADPH + 7 Malonyl-CoA -> 14 NADP + 6 H2O + 7 CO2 + Palmitate + 8 CoA | cytosol | - | - | -
rxn06672_c0: biotin-carboxyl-carrier-protein:carbon-dioxide ligase (ADP-forming) | ATP + Holo-[carboxylase] + H2CO3 -> H+ + Phosphate + Carboxybiotin-carboxyl-carrier protein + ADP | cytosol | 6.3.4.14 | (CAETHG_RS09980) and ((CAETHG_RS09970) or (CAETHG_RS00605)) and (CAETHG_RS03540) and () | -
SOLUTE_c0 | 0.0008 ATP + 0.995 Phosphate + 0.0003 Acetyl-CoA + 0.0004 CoA + 0.0001 Citrulline + 0.0007 FAD + 0.014 NAD + 0.0003 NADH + 0.0009 NADP + 0.0027 NADPH + 0.0045 10-Formyltetrahydrofolate + 0.0045 5-Methyltetrahydrofolate + 0.0045 S-Adenosyl-L-methionine + 0.103 Ca2+ + 0.0045 Chorismate + 0.103 Cl- + 0.0005 Co2+ + 0.818 CTP + 0.014 Cu2+ + 0.279 Fe2+ + 3.986 L-Glutamate5-semialdehyde + 1.318 GTP + 3.862 K+ + 0.172 Mg + 0.0045 5-10-Methylenetetrahydrofolate + 0.014 Mn2+ + 0.0001 Molybdate + 0.257 NH3 + 0.0064 Ni2+ + 0.0045 Pyridoxal phosphate + 0.0045 Riboflavin + 0.0045 Tetrahydrofolate + 0.0045 TPP + 0.883 UTP + 0.0067 Zn2+ + 0.086 Sulfate -> biomass solute pool component | cytosol | - | - | -
leq000001_c0: NADP-dependent electron-bifurcating [FeFe]-hydrogenase (Hyt) | NADP + Oxidizedferredoxin + 2 H2 <-> NADPH + 3 H+ + Reducedferredoxin | cytosol | - | CAETHG_RS13765 | -
leq000002_c0: N electron-bifurcating NADH-dependent Fd:NADP oxidoreductase | H+ + Reducedferredoxin + NADH + 2 NADP -> 2 NADPH + Oxidizedferredoxin + NAD | cytosol | - | CAETHG_RS07665 | -
rxn05256_c0: APSPTi | Adenosine5-phosphosulfate + trdrd <-> AMP + Sulfite + trdox | cytosol | 1.8.4.10 | - | -
rxn10255_c0: isotetradecanoyl-Diacylglycerol kinase | ATP + 1,2-Diisotetradecanoyl-sn-glycerol <-> 1,2-diisotetradecanoyl-sn-glycerol 3-phosphate + ADP | cytosol | 2.7.1.107 | CAETHG_RS14270 | -
rxn10222_c0: isotetradecanoyl-phosphatidate cytidylyltransferase | 1,2-diisotetradecanoyl-sn-glycerol 3-phosphate + CTP <-> CDP-1,2-diisotetradecanoylglycerol + PPi | cytosol | 2.7.7.41 | CAETHG_RS16645 | -
rxn10261_c0: isotetradecanoyl-CDPdiacylglycerol:sn-glycerol-3-phosphate 3-phosphatidyltransferase | Glycerol-3-phosphate + CDP-1,2-diisotetradecanoylglycerol <-> Diisotetradecanoylphosphatidylglycerophosphate + CMP | cytosol | 2.7.8.5 | (CAETHG_RS16745) or (CAETHG_RS06675) | -
rxn10228_c0: isotetradecanoyl-CDPdiacylglycerol-serine O-phosphatidyltransferase | CDP-1,2-diisotetradecanoylglycerol + L-Serine -> H+ + Diisotetradecanoylphosphatidylserine + CMP | cytosol | 2.7.8.8 | CAETHG_RS11850 | -
rxn10234_c0: isotetradecanoyl-phosphatidylserine decarboxylase | 2 H+ + Diisotetradecanoylphosphatidylserine <-> CO2 + Diisotetradecanoylphosphatidylethanolamine | cytosol | 4.1.1.65 | CAETHG_RS10720 | -
rxn10280_c0: palmitoyl-UDP-glucosyltransferase (monoglucosyl) | UDP-glucose + 1,2-Diacyl-sn-glycerol dihexadecanoyl <-> UDP + Monoglucosyl-1,2 dipalmitoylglycerol | cytosol | - | CAETHG_RS11420 | -
rxn10271_c0: palmitoyl-UDP-glucosyltransferase (diglucosyl) | UDP-glucose + Monoglucosyl-1,2 dipalmitoylglycerol <-> UDP + Diglucosyl-1,2 dipalmitoylglycerol | cytosol | - | CAETHG_RS11420 | -
rxn10308_c0: myristoyl-lipoteichoic acid synthesis (n=24), linked, N-acetylglucosamine substituted | Myristoyllipoteichoic acid (n-24), linked, unsubstituted + 24 UDP-N-acetylglucosamine <-> 24 UDP + Myristoyllipoteichoic acid (n-24), linked, N-acetyl-D-glucosamine | cytosol | 2.7.8.- | CAETHG_RS11510 | -
rxn05249_c0: FACOAL150(ISO) | H+ + ATP + CoA + fa3 -> AMP + PPi + fa3coa | cytosol | 6.2.1.3 | CAETHG_RS08635 | -
rxn10217_c0: isopentadecanoyl-1-acylglycerol-3-phosphate O-acyltransferase | 1-isopentadecanoyl-sn-glycerol 3-phosphate + fa3coa -> 1,2-diisopentadecanoyl-sn-glycerol 3-phosphate + CoA | cytosol | 2.3.1.51 | (CAETHG_RS13530) or (CAETHG_RS08580) | -
rxn10256_c0: isopentadecanoyl-Diacylglycerol kinase | ATP + 1,2-Diisopentadecanoyl-sn-glycerol <-> 1,2-diisopentadecanoyl-sn-glycerol 3-phosphate + ADP | cytosol | 2.7.1.107 | CAETHG_RS14270 | -
rxn10223_c0: isopentadecanoyl-phosphatidate cytidylyltransferase | 1,2-diisopentadecanoyl-sn-glycerol 3-phosphate + CTP <-> PPi + CDP-1,2-diisopentadecanoylglycerol | cytosol | 2.7.7.41 | CAETHG_RS16645 | -
rxn10229_c0: isopentadecanoyl-CDPdiacylglycerol-serine O-phosphatidyltransferase | L-Serine + CDP-1,2-diisopentadecanoylglycerol -> H+ + Diisopentadecanoylphosphatidylserine + CMP | cytosol | 2.7.8.8 | CAETHG_RS11850 | -
rxn10235_c0: isopentadecanoyl-phosphatidylserine decarboxylase | 2 H+ + Diisopentadecanoylphosphatidylserine <-> Diisopentadecanoylphosphatidylethanolamine + CO2 | cytosol | 4.1.1.65 | CAETHG_RS10720 | -
rxn10262_c0: isopentadecanoyl-CDPdiacylglycerol:sn-glycerol-3-phosphate 3-phosphatidyltransferase | Glycerol-3-phosphate + CDP-1,2-diisopentadecanoylglycerol <-> Diisopentadecanoylphosphatidylglycerophosphate + CMP | cytosol | 2.7.8.5 | (CAETHG_RS16745) or (CAETHG_RS06675) | -
rxn10208_c0: isopentadecanoyl-glycerol-3-phosphate O-acyltransferase | Glycerol-3-phosphate + fa3coa -> 1-isopentadecanoyl-sn-glycerol 3-phosphate + CoA | cytosol | 2.3.1.15 | () and (CAETHG_RS16510) | -
rxn10203_c0: myristoyl-glycerol-3-phosphate O-acyltransferase | Myristoyl-CoA + Glycerol-3-phosphate -> 1-tetradecanoyl-sn-glycerol 3-phosphate + CoA | cytosol | 2.3.1.15 | () and (CAETHG_RS16510) | -
rxn10212_c0: myristoyl-1-acylglycerol-3-phosphate O-acyltransferase | 1-tetradecanoyl-sn-glycerol 3-phosphate + Myristoyl-CoA -> 1,2-ditetradecanoyl-sn-glycerol 3-phosphate + CoA | cytosol | 2.3.1.51 | (CAETHG_RS13530) or (CAETHG_RS08580) | -
rxn08295_c0: diacylglycerol kinase (n-C14:0) | ATP + 1,2-Diacyl-sn-glycerol ditetradecanoyl <-> 1,2-ditetradecanoyl-sn-glycerol 3-phosphate + ADP | cytosol | 2.7.1.107 | CAETHG_RS14270 | -
rxn08307_c0: CDP-diacylglycerol synthetase (n-C14:0) | 1,2-ditetradecanoyl-sn-glycerol 3-phosphate + CTP <-> CDP-1,2-ditetradecanoylglycerol + PPi | cytosol | 2.7.7.41 | CAETHG_RS16645 | -
rxn09206_c0: Phosphatidylserine syntase (n-C14:0) | CDP-1,2-ditetradecanoylglycerol + L-Serine -> phosphatidylserine ditetradecanoyl + H+ + CMP | cytosol | 2.7.8.8 | CAETHG_RS11850 | -
rxn09198_c0: Phosphatidylserine decarboxylase (n-C14:0) | phosphatidylserine ditetradecanoyl + 2 H+ <-> CO2 + phosphatidylethanolamine ditetradecanoyl | cytosol | 4.1.1.65 | CAETHG_RS10720 | -
rxn09109_c0: Phosphatidylglycerol synthase (n-C14:0) | CDP-1,2-ditetradecanoylglycerol + Glycerol-3-phosphate <-> Phosphatidylglycerophosphate ditetradecanoyl + CMP | cytosol | 2.7.8.5 | (CAETHG_RS16745) or (CAETHG_RS06675) | -
rxn08084_c0: 1-tetradecanoyl-sn-glycerol 3-phosphate O-acyltransferase (n-C14:0) | 1-tetradecanoyl-sn-glycerol 3-phosphate + Myristoyl-ACP -> 1,2-ditetradecanoyl-sn-glycerol 3-phosphate + ACP | cytosol | 2.3.1.51 | (CAETHG_RS13530) or (CAETHG_RS08580) | -
rxn05383_c0: 3-methylbutanoyl-CoA:[acyl-carrier-protein] transferase | ACP + Isovaleryl-CoA -> isovaleryl-ACP + CoA | cytosol | 2.3.1.0 | - | -
rxn05384_c0: 3-methylbutanoyl-ACP:malonyl-[acyl-carrier-protein] C-acyltransferase (decarboxylating) | H+ + isovaleryl-ACP + Malonyl-acyl-carrierprotein- -> 5-methyl-3-oxo-hexanoyl-ACP + ACP + CO2 | cytosol | 2.3.1.0 | (CAETHG_RS10005) and (CAETHG_RS09985) | -
rxn10954_c0: C180SN | Octadecanoyl-ACP + 16 NADP + 7 ACP + 8 H2O + 7 CO2 -> 23 H+ + Acetoacetyl-ACP + 16 NADPH + 7 Malonyl-acyl-carrierprotein- | cytosol | - | - | -
rxn05460_c0: 3-Oxooctodecanoyl-ACP:malonyl-[acyl-carrier-protein] C-acyltransferase (decarboxylating) | H+ + hexadecanoyl-acp + Malonyl-acyl-carrierprotein- -> ACP + CO2 + 3-Oxooctodecanoyl-ACP | cytosol | 2.3.1.0 | (CAETHG_RS10005) and (CAETHG_RS09985) | -
rxn05358_c0: 2-methylbutanoyl-CoA:[acyl-carrier-protein] transferase | ACP + 2-Methylbutyryl-CoA -> 2-methylbutyryl-ACP + CoA | cytosol | 2.3.1.0 | - | -
rxn05359_c0: 4-methyl-3-oxo-hexanoyl-ACP:malonyl-[acyl-carrier-protein] C-acyltransferase (decarboxylating) | H+ + 2-methylbutyryl-ACP + Malonyl-acyl-carrierprotein- -> 4-methyl-3-oxo-hexanoyl-ACP + ACP + CO2 | cytosol | 2.3.1.0 | (CAETHG_RS10005) and (CAETHG_RS09985) | -
rxn05360_c0: 4-methyl-3-oxo-hexanoyl-ACP:NADP+ oxidoreductase | 4-methyl-3-oxo-hexanoyl-ACP + H+ + NADPH <-> NADP + 4-methyl-3-hydroxy-hexanoyl-ACP | cytosol | 1.1.1.0 | (CAETHG_RS08435) or (CAETHG_RS00375) or (CAETHG_RS00860) or (CAETHG_RS04365) or (CAETHG_RS06705) or (CAETHG_RS03500) or (CAETHG_RS04680) or (CAETHG_RS09990) | -
rxn05361_c0: 4-methyl-3-hydroxy-hexanoyl-ACP hydro-lyase | 4-methyl-3-hydroxy-hexanoyl-ACP -> H2O + 4-methyl-trans-hex-2-enoyl-ACP | cytosol | 4.2.1.0 | - | -
rxn05433_c0: 4-methyl-trans-hex-2-enoyl-ACP:NAD+ oxidoreductase (A-specific) | H+ + 4-methyl-trans-hex-2-enoyl-ACP + NADH -> NAD + 4-methyl-hexanoyl-ACP | cytosol | 1.3.1.0 | - | -
rxn05363_c0: 4-methyl-hexanoyl-ACP:malonyl-[acyl-carrier-protein] C-acyltransferase (decarboxylating) | H+ + Malonyl-acyl-carrierprotein- + 4-methyl-hexanoyl-ACP -> ACP + CO2 + 6-methyl-3-oxo-octanoyl-ACP | cytosol | 2.3.1.0 | (CAETHG_RS10005) and (CAETHG_RS09985) | -
rxn05364_c0: 6-methyl-3-oxo-octanoyl-ACP:NADP+ oxidoreductase | H+ + 6-methyl-3-oxo-octanoyl-ACP + NADPH <-> 6-methyl-3-hydroxy-octanoyl-ACP + NADP | cytosol | 1.1.1.0 | (CAETHG_RS08435) or (CAETHG_RS00375) or (CAETHG_RS00860) or (CAETHG_RS04365) or (CAETHG_RS06705) or (CAETHG_RS03500) or (CAETHG_RS04680) or (CAETHG_RS09990) | -
rxn05365_c0: 6-methyl-3-hydroxy-octanoyl-ACP hydro-lyase | 6-methyl-3-hydroxy-octanoyl-ACP -> H2O + 6-methyl-trans-oct-2-enoyl-ACP | cytosol | 4.2.1.0 | - | -
rxn05434_c0: 6-methyl-trans-oct-2-enoyl-ACP:NAD+ oxidoreductase (A-specific) | H+ + NADH + 6-methyl-trans-oct-2-enoyl-ACP -> 6-methyl-octanoyl-ACP + NAD | cytosol | 1.3.1.0 | - | -
rxn05367_c0: 6-methyl-octanoyl-ACP:malonyl-[acyl-carrier-protein] C-acyltransferase (decarboxylating) | H+ + 6-methyl-octanoyl-ACP + Malonyl-acyl-carrierprotein- -> ACP + CO2 + 8-methyl-3-oxo-decanoyl-ACP | cytosol | 2.3.1.0 | (CAETHG_RS10005) and (CAETHG_RS09985) | -
rxn05368_c0: 8-methyl-3-oxo-decanoyl-ACP:NADP+ oxidoreductase | H+ + 8-methyl-3-oxo-decanoyl-ACP + NADPH <-> NADP + 8-methyl-3-hydroxy-decanoyl-ACP | cytosol | 1.1.1.0 | (CAETHG_RS08435) or (CAETHG_RS00375) or (CAETHG_RS00860) or (CAETHG_RS04365) or (CAETHG_RS06705) or (CAETHG_RS03500) or (CAETHG_RS04680) or (CAETHG_RS09990) | -
rxn05369_c0: 8-methyl-3-hydroxy-decanoyl-ACP hydro-lyase | 8-methyl-3-hydroxy-decanoyl-ACP -> 8-methyl-trans-dec-2-enoyl-ACP + H2O | cytosol | 4.2.1.0 | - | -
rxn05435_c0: 8-methyl-trans-dec-2-enoyl-ACP:NAD+ oxidoreductase (A-specific) | 8-methyl-trans-dec-2-enoyl-ACP + H+ + NADH -> 8-methyl-decanoyl-ACP + NAD | cytosol | 1.3.1.0 | - | -
rxn05371_c0: 8-methyl-decanoyl-ACP:malonyl-[acyl-carrier-protein] C-acyltransferase (decarboxylating) | 8-methyl-decanoyl-ACP + H+ + Malonyl-acyl-carrierprotein- -> ACP + CO2 + 10-methyl-3-oxo-dodecanoyl-ACP | cytosol | 2.3.1.0 | (CAETHG_RS10005) and (CAETHG_RS09985) | -
rxn05372_c0: 10-methyl-3-oxo-dodecanoyl-ACP:NADP+ oxidoreductase | H+ + 10-methyl-3-oxo-dodecanoyl-ACP + NADPH <-> 10-methyl-3-hydroxy-dodecanoyl-ACP + NADP | cytosol | 1.1.1.0 | (CAETHG_RS08435) or (CAETHG_RS00375) or (CAETHG_RS00860) or (CAETHG_RS04365) or (CAETHG_RS06705) or (CAETHG_RS03500) or (CAETHG_RS04680) or (CAETHG_RS09990) | -
rxn05373_c0: 10-methyl-3-hydroxy-dodecanoyl-ACP hydro-lyase | 10-methyl-3-hydroxy-dodecanoyl-ACP -> H2O + 10-methyl-trans-dodec-2-enoyl-ACP | cytosol | 4.2.1.0 | - | -
rxn05436_c0: 10-methyl-trans-dodec-2-enoyl-ACP:NAD+ oxidoreductase (A-specific) | H+ + NADH + 10-methyl-trans-dodec-2-enoyl-ACP -> 10-methyl-dodecanoyl-ACP + NAD | cytosol | 1.3.1.0 | - | -
rxn05375_c0: 10-methyl-dodecanoyl-ACP:malonyl-[acyl-carrier-protein] C-acyltransferase (decarboxylating) | 10-methyl-dodecanoyl-ACP + H+ + Malonyl-acyl-carrierprotein- -> ACP + CO2 + 12-methyl-3-oxo-tetra-decanoyl-ACP | cytosol | 2.3.1.0 | (CAETHG_RS10005) and (CAETHG_RS09985) | -
rxn05376_c0: 12-methyl-3-oxo-tetra-decanoyl-ACP:NADP+ oxidoreductase | H+ + 12-methyl-3-oxo-tetra-decanoyl-ACP + NADPH <-> 12-methyl-3-hydroxy-tetra-decanoyl-ACP + NADP | cytosol | 1.1.1.0 | (CAETHG_RS08435) or (CAETHG_RS00375) or (CAETHG_RS00860) or (CAETHG_RS04365) or (CAETHG_RS06705) or (CAETHG_RS03500) or (CAETHG_RS04680) or (CAETHG_RS09990) | -
rxn05377_c0: 12-methyl-3-hydroxy-tetra-decanoyl-ACP hydro-lyase | 12-methyl-3-hydroxy-tetra-decanoyl-ACP -> H2O + 12-methyl-trans-tetra-dec-2-enoyl-ACP | cytosol | 4.2.1.0 | - | -
rxn05437_c0: 12-methyl-trans-tetra-dec-2-enoyl-ACP:NAD+ oxidoreductase (A-specific) | H+ + NADH + 12-methyl-trans-tetra-dec-2-enoyl-ACP -> 12-methyl-tetra-decanoyl-ACP + NAD | cytosol | 1.3.1.0 | - | -
rxn05379_c0: 12-methyl-tetra-decanoyl-ACP:malonyl-[acyl-carrier-protein] C-acyltransferase (decarboxylating) | 12-methyl-tetra-decanoyl-ACP + H+ + Malonyl-acyl-carrierprotein- -> ACP + CO2 + 14-methyl-3-oxo-hexa-decanoyl-ACP | cytosol | 2.3.1.0 | (CAETHG_RS10005) and (CAETHG_RS09985) | -
rxn05380_c0: 14-methyl-3-oxo-hexa-decanoyl-ACP:NADP+ oxidoreductase | H+ + 14-methyl-3-oxo-hexa-decanoyl-ACP + NADPH <-> 14-methyl-3-hydroxy-hexa-decanoyl-ACP + NADP | cytosol | 1.1.1.0 | (CAETHG_RS08435) or (CAETHG_RS00375) or (CAETHG_RS00860) or (CAETHG_RS04365) or (CAETHG_RS06705) or (CAETHG_RS03500) or (CAETHG_RS04680) or (CAETHG_RS09990) | -
rxn05381_c0: 14-methyl-3-hydroxy-hexa-decanoyl-ACP hydro-lyase | 14-methyl-3-hydroxy-hexa-decanoyl-ACP -> 14-methyl-trans-hexa-dec-2-enoyl-ACP + H2O | cytosol | 4.2.1.0 | - | -
rxn05438_c0: 14-methyl-trans-hexa-dec-2-enoyl-ACP:NAD+ oxidoreductase (A-specific) | 14-methyl-trans-hexa-dec-2-enoyl-ACP + H+ + NADH -> 14-methyl-hexa-decanoyl-ACP + NAD | cytosol | 1.3.1.0 | - | -
rxn05452_c0: 14-methyl-hexa-decanoyl-ACP:[acyl-carrier-protein] transferase | 14-methyl-hexa-decanoyl-ACP + CoA -> fa12coa + ACP | cytosol | 2.3.1.0 | - | -
rxn10215_c0: anteisoheptadecanoyl-1-acylglycerol-3-phosphate O-acyltransferase | 1-anteisoheptadecanoyl-sn-glycerol 3-phosphate + fa12coa -> 1,2-dianteisoheptadecanoyl-sn-glycerol 3-phosphate + CoA | cytosol | 2.3.1.51 | (CAETHG_RS13530) or (CAETHG_RS08580) | -
rxn10221_c0: anteisoheptadecanoyl-phosphatidate cytidylyltransferase | 1,2-dianteisoheptadecanoyl-sn-glycerol 3-phosphate + CTP <-> CDP-1,2-dianteisoheptadecanoylglycerol + PPi | cytosol | 2.7.7.41 | CAETHG_RS16645 | -
rxn10227_c0: anteisoheptadecanoyl-CDPdiacylglycerol-serine O-phosphatidyltransferase | CDP-1,2-dianteisoheptadecanoylglycerol + L-Serine -> Dianteisoheptadecanoylphosphatidylserine + H+ + CMP | cytosol | 2.7.8.8 | CAETHG_RS11850 | -
rxn10233_c0: anteisoheptadecanoyl-phosphatidylserine decarboxylase | Dianteisoheptadecanoylphosphatidylserine + 2 H+ <-> Dianteisoheptadecanoylphosphatidylethanolamine + CO2 | cytosol | 4.1.1.65 | CAETHG_RS10720 | -
rxn10260_c0: anteisoheptadecanoyl-CDPdiacylglycerol:sn-glycerol-3-phosphate 3-phosphatidyltransferase | CDP-1,2-dianteisoheptadecanoylglycerol + Glycerol-3-phosphate <-> Dianteisoheptadecanoylphosphatidylglycerophosphate + CMP | cytosol | 2.7.8.5 | (CAETHG_RS16745) or (CAETHG_RS06675) | -
rxn10266_c0: anteisoheptadecanoyl-Phosphatidylglycerophosphate phosphohydrolase | Dianteisoheptadecanoylphosphatidylglycerophosphate + H2O -> Dianteisoheptadecanoylphosphatidylglycerol + H+ + Phosphate | cytosol | 3.1.3.27 | - | -
rxn10254_c0: anteisoheptadecanoyl-Diacylglycerol kinase | 1,2-Dianteisoheptadecanoyl-sn-glycerol + ATP <-> 1,2-dianteisoheptadecanoyl-sn-glycerol 3-phosphate + ADP | cytosol | 2.7.1.107 | CAETHG_RS14270 | -
rxn10206_c0: anteisoheptadecanoyl-glycerol-3-phosphate O-acyltransferase | fa12coa + Glycerol-3-phosphate -> 1-anteisoheptadecanoyl-sn-glycerol 3-phosphate + CoA | cytosol | 2.3.1.15 | () and (CAETHG_RS16510) | -
rxn05461_c0: 3-Hydroxyoctodecanoyl-ACP:NADP+ oxidoreductase | H+ + 3-Oxooctodecanoyl-ACP + NADPH <-> NADP + 3-Hydroxyoctodecanoyl-ACP | cytosol | 1.1.1.0 | (CAETHG_RS08435) or (CAETHG_RS00375) or (CAETHG_RS00860) or (CAETHG_RS04365) or (CAETHG_RS06705) or (CAETHG_RS03500) or (CAETHG_RS04680) or (CAETHG_RS09990) | -
rxn05396_c0: 9-methyl-decanoyl-ACP:malonyl-[acyl-carrier-protein] C-acyltransferase (decarboxylating) | 9-methyl-decanoyl-ACP + H+ + Malonyl-acyl-carrierprotein- -> ACP + CO2 + 11-methyl-3-oxo-dodecanoyl-ACP | cytosol | 2.3.1.0 | (CAETHG_RS10005) and (CAETHG_RS09985) | -
rxn05397_c0: 11-methyl-3-oxo-dodecanoyl-ACP:NADP+ oxidoreductase | H+ + 11-methyl-3-oxo-dodecanoyl-ACP + NADPH <-> 11-methyl-3-hydroxy-dodecanoyl-ACP + NADP | cytosol | 1.1.1.0 | (CAETHG_RS08435) or (CAETHG_RS00375) or (CAETHG_RS00860) or (CAETHG_RS04365) or (CAETHG_RS06705) or (CAETHG_RS03500) or (CAETHG_RS04680) or (CAETHG_RS09990) | -
rxn05398_c0: 11-methyl-3-hydroxy-dodecanoyl-ACP hydro-lyase | 11-methyl-3-hydroxy-dodecanoyl-ACP -> H2O + 11-methyl-trans-dodec-2-enoyl-ACP | cytosol | 4.2.1.0 | - | -
rxn05442_c0: 11-methyl-trans-dodec-2-enoyl-ACP:NAD+ oxidoreductase (A-specific) | H+ + NADH + 11-methyl-trans-dodec-2-enoyl-ACP -> NAD + 11-methyl-dodecanoyl-ACP | cytosol | 1.3.1.0 | - | -
rxn05400_c0: 11-methyl-dodecanoyl-ACP:malonyl-[acyl-carrier-protein] C-acyltransferase (decarboxylating) | H+ + Malonyl-acyl-carrierprotein- + 11-methyl-dodecanoyl-ACP -> 13-methyl-3-oxo-tetra-decanoyl-ACP + ACP + CO2 | cytosol | 2.3.1.0 | (CAETHG_RS10005) and (CAETHG_RS09985) | -
rxn05401_c0: 13-methyl-3-oxo-tetra-decanoyl-ACP:NADP+ oxidoreductase | 13-methyl-3-oxo-tetra-decanoyl-ACP + H+ + NADPH <-> NADP + 13-methyl-3-hydroxy-tetra-decanoyl-ACP | cytosol | 1.1.1.0 | (CAETHG_RS08435) or (CAETHG_RS00375) or (CAETHG_RS00860) or (CAETHG_RS04365) or (CAETHG_RS06705) or (CAETHG_RS03500) or (CAETHG_RS04680) or (CAETHG_RS09990) | -
rxn05402_c0: 13-methyl-3-hydroxy-tetra-decanoyl-ACP hydro-lyase | 13-methyl-3-hydroxy-tetra-decanoyl-ACP -> H2O + 13-methyl-trans-tetra-dec-2-enoyl-ACP | cytosol | 4.2.1.0 | - | -
rxn05443_c0: 13-methyl-trans-tetra-dec-2-enoyl-ACP:NAD+ oxidoreductase (A-specific) | H+ + NADH + 13-methyl-trans-tetra-dec-2-enoyl-ACP -> 13-methyl-tetra-decanoyl-ACP + NAD | cytosol | 1.3.1.0 | - | -
rxn05404_c0: 13-methyl-tetra-decanoyl-ACP:malonyl-[acyl-carrier-protein] C-acyltransferase (decarboxylating) | 13-methyl-tetra-decanoyl-ACP + H+ + Malonyl-acyl-carrierprotein- -> 15-methyl-3-oxo-hexa-decanoyl-ACP + ACP + CO2 | cytosol | 2.3.1.0 | (CAETHG_RS10005) and (CAETHG_RS09985) | -
rxn05405_c0: 15-methyl-3-oxo-hexa-decanoyl-ACP:NADP+ oxidoreductase | 15-methyl-3-oxo-hexa-decanoyl-ACP + H+ + NADPH <-> NADP + 15-methyl-3-hydroxy-hexa-decanoyl-ACP | cytosol | 1.1.1.0 | (CAETHG_RS08435) or (CAETHG_RS00375) or (CAETHG_RS00860) or (CAETHG_RS04365) or (CAETHG_RS06705) or (CAETHG_RS03500) or (CAETHG_RS04680) or (CAETHG_RS09990) | -
rxn05406_c0: 15-methyl-3-hydroxy-hexa-decanoyl-ACP hydro-lyase | 15-methyl-3-hydroxy-hexa-decanoyl-ACP -> H2O + 15-methyl-trans-hexa-dec-2-enoyl-ACP | cytosol | 4.2.1.0 | - | -
rxn05444_c0: 15-methyl-trans-hexa-dec-2-enoyl-ACP:NAD+ oxidoreductase (A-specific) | H+ + NADH + 15-methyl-trans-hexa-dec-2-enoyl-ACP -> NAD + 15-methyl-hexa-decanoyl-ACP | cytosol | 1.3.1.0 | - | -
rxn05454_c0: 15-methyl-hexa-decanoyl-ACP:[acyl-carrier-protein] transferase | 15-methyl-hexa-decanoyl-ACP + CoA -> ACP + fa11coa | cytosol | 2.3.1.0 | - | -
rxn10214_c0: isoheptadecanoyl-1-acylglycerol-3-phosphate O-acyltransferase | fa11coa + 1-isoheptadecanoyl-sn-glycerol 3-phosphate -> 1,2-diisoheptadecanoyl-sn-glycerol 3-phosphate + CoA | cytosol | 2.3.1.51 | (CAETHG_RS13530) or (CAETHG_RS08580) | -
rxn10253_c0: isoheptadecanoyl-Diacylglycerol kinase | ATP + 1,2-Diisoheptadecanoyl-sn-glycerol <-> 1,2-diisoheptadecanoyl-sn-glycerol 3-phosphate + ADP | cytosol | 2.7.1.107 | CAETHG_RS14270 | -
rxn10220_c0: isoheptadecanoyl-phosphatidate cytidylyltransferase | 1,2-diisoheptadecanoyl-sn-glycerol 3-phosphate + CTP <-> CDP-1,2-diisoheptadecanoylglycerol + PPi | cytosol | 2.7.7.41 | CAETHG_RS16645 | -
rxn10259_c0: isoheptadecanoyl-CDPdiacylglycerol:sn-glycerol-3-phosphate 3-phosphatidyltransferase | CDP-1,2-diisoheptadecanoylglycerol + Glycerol-3-phosphate <-> Diisoheptadecanoylphosphatidylglycerophosphate + CMP | cytosol | 2.7.8.5 | (CAETHG_RS16745) or (CAETHG_RS06675) | -
rxn10265_c0: isoheptadecanoyl-Phosphatidylglycerophosphate phosphohydrolase | H2O + Diisoheptadecanoylphosphatidylglycerophosphate -> H+ + Phosphate + Diisoheptadecanoylphosphatidylglycerol | cytosol | 3.1.3.27 | - | -
rxn10226_c0: isoheptadecanoyl-CDPdiacylglycerol-serine O-phosphatidyltransferase | CDP-1,2-diisoheptadecanoylglycerol + L-Serine -> H+ + Diisoheptadecanoylphosphatidylserine + CMP | cytosol | 2.7.8.8 | CAETHG_RS11850 | -
rxn10232_c0: isoheptadecanoyl-phosphatidylserine decarboxylase | 2 H+ + Diisoheptadecanoylphosphatidylserine <-> Diisoheptadecanoylphosphatidylethanolamine + CO2 | cytosol | 4.1.1.65 | CAETHG_RS10720 | -
rxn10205_c0: isoheptadecanoyl-glycerol-3-phosphate O-acyltransferase | Glycerol-3-phosphate + fa11coa -> 1-isoheptadecanoyl-sn-glycerol 3-phosphate + CoA | cytosol | 2.3.1.15 | () and (CAETHG_RS16510) | -
rxn05417_c0: 6-methyl-heptanoyl-ACP:malonyl-[acyl-carrier-protein] C-acyltransferase (decarboxylating) | H+ + Malonyl-acyl-carrierprotein- + 6-methyl-heptanoyl-ACP -> 8-methyl-3-oxo-nonanoyl-ACP + ACP + CO2 | cytosol | 2.3.1.0 | (CAETHG_RS10005) and (CAETHG_RS09985) | -
rxn05418_c0: 8-methyl-3-oxo-nonanoyl-ACP:NADP+ oxidoreductase | 8-methyl-3-oxo-nonanoyl-ACP + H+ + NADPH <-> 8-methyl-3-hydroxy-nonanoyl-ACP + NADP | cytosol | 1.1.1.0 | (CAETHG_RS08435) or (CAETHG_RS00375) or (CAETHG_RS00860) or (CAETHG_RS04365) or (CAETHG_RS06705) or (CAETHG_RS03500) or (CAETHG_RS04680) or (CAETHG_RS09990) | -
rxn05421_c0: 8-methyl-nonanoyl-ACP:malonyl-[acyl-carrier-protein] C-acyltransferase (decarboxylating) | 8-methyl-nonanoyl-ACP + H+ + Malonyl-acyl-carrierprotein- -> ACP + 10-methyl-3-oxo-undecanoyl-ACP + CO2 | cytosol | 2.3.1.0 | (CAETHG_RS10005) and (CAETHG_RS09985) | -
rxn05422_c0: 10-methyl-3-oxo-undecanoyl-ACP:NADP+ oxidoreductase | H+ + 10-methyl-3-oxo-undecanoyl-ACP + NADPH <-> NADP + 10-methyl-3-hydroxy-undecanoyl-ACP | cytosol | 1.1.1.0 | (CAETHG_RS08435) or (CAETHG_RS00375) or (CAETHG_RS00860) or (CAETHG_RS04365) or (CAETHG_RS06705) or (CAETHG_RS03500) or (CAETHG_RS04680) or (CAETHG_RS09990) | -
rxn05392_c0: 7-methyl-octanoyl-ACP:malonyl-[acyl-carrier-protein] C-acyltransferase (decarboxylating) | H+ + Malonyl-acyl-carrierprotein- + 7-methyl-octanoyl-ACP -> 9-methyl-3-oxo-decanoyl-ACP + ACP + CO2 | cytosol | 2.3.1.0 | (CAETHG_RS10005) and (CAETHG_RS09985) | -
rxn05393_c0: 9-methyl-3-oxo-decanoyl-ACP:NADP+ oxidoreductase | 9-methyl-3-oxo-decanoyl-ACP + H+ + NADPH <-> NADP + 9-methyl-3-hydroxy-decanoyl-ACP | cytosol | 1.1.1.0 | (CAETHG_RS08435) or (CAETHG_RS00375) or (CAETHG_RS00860) or (CAETHG_RS04365) or (CAETHG_RS06705) or (CAETHG_RS03500) or (CAETHG_RS04680) or (CAETHG_RS09990) | -
rxn05394_c0: 9-methyl-3-hydroxy-decanoyl-ACP hydro-lyase | 9-methyl-3-hydroxy-decanoyl-ACP -> H2O + 9-methyl-trans-dec-2-enoyl-ACP | cytosol | 4.2.1.0 | - | -
rxn05441_c0: 9-methyl-trans-dec-2-enoyl-ACP:NAD+ oxidoreductase (A-specific) | H+ + NADH + 9-methyl-trans-dec-2-enoyl-ACP -> 9-methyl-decanoyl-ACP + NAD | cytosol | 1.3.1.0 | - | -
rxn05413_c0: 4-methyl-pentanoyl-ACP:malonyl-[acyl-carrier-protein] C-acyltransferase (decarboxylating) | H+ + Malonyl-acyl-carrierprotein- + 4-methyl-pentanoyl-ACP -> 6-methyl-3-oxo-heptanoyl-ACP + ACP + CO2 | cytosol | 2.3.1.0 | (CAETHG_RS10005) and (CAETHG_RS09985) | -
rxn05414_c0: 6-methyl-3-oxo-heptanoyl-ACP:NADP+ oxidoreductase | 6-methyl-3-oxo-heptanoyl-ACP + H+ + NADPH <-> NADP + 6-methyl-3-hydroxy-heptanoyl-ACP | cytosol | 1.1.1.0 | (CAETHG_RS08435) or (CAETHG_RS00375) or (CAETHG_RS00860) or (CAETHG_RS04365) or (CAETHG_RS06705) or (CAETHG_RS03500) or (CAETHG_RS04680) or (CAETHG_RS09990) | -
rxn05388_c0: 5-methyl-hexanoyl-ACP:malonyl-[acyl-carrier-protein] C-acyltransferase (decarboxylating) | H+ + 5-methyl-hexanoyl-ACP + Malonyl-acyl-carrierprotein- -> ACP + CO2 + 7-methyl-3-oxo-octanoyl-ACP | cytosol | 2.3.1.0 | (CAETHG_RS10005) and (CAETHG_RS09985) | -
rxn05389_c0: 7-methyl-3-oxo-octanoyl-ACP:NADP+ oxidoreductase | H+ + 7-methyl-3-oxo-octanoyl-ACP + NADPH <-> NADP + 7-methyl-3-hydroxy-octanoyl-ACP | cytosol | 1.1.1.0 | (CAETHG_RS08435) or (CAETHG_RS00375) or (CAETHG_RS00860) or (CAETHG_RS04365) or (CAETHG_RS06705) or (CAETHG_RS03500) or (CAETHG_RS04680) or (CAETHG_RS09990) | -
rxn05390_c0: 7-methyl-3-hydroxy-octanoyl-ACP hydro-lyase | 7-methyl-3-hydroxy-octanoyl-ACP -> 7-methyl-trans-oct-2-enoyl-ACP + H2O | cytosol | 4.2.1.0 | - | -
rxn05440_c0: 7-methyl-trans-oct-2-enoyl-ACP:NAD+ oxidoreductase (A-specific) | 7-methyl-trans-oct-2-enoyl-ACP + H+ + NADH -> NAD + 7-methyl-octanoyl-ACP | cytosol | 1.3.1.0 | - | -
rxn05429_c0: 12-methyl-tridecanoyl-ACP:malonyl-[acyl-carrier-protein] C-acyltransferase (decarboxylating) | H+ + 12-methyl-tridecanoyl-ACP + Malonyl-acyl-carrierprotein- -> ACP + CO2 + 14-methyl-3-oxo-pentadecanoyl-ACP | cytosol | 2.3.1.0 | (CAETHG_RS10005) and (CAETHG_RS09985) | -